Results_151012_ethanol_0.25_iMM904_NADcorrected_1127_FTHFLm_YPEtoh_g_m_n_c (tlawrence3/Tasmanian-Devil): Quinone Biosynthesis
Organism: Saccharomyces cerevisiae S288C
9 reactions and 9 genes.
The model file names no subsystems; reactions are grouped by the subsystem or pathway that their identifiers have in BiGG, VMH, KEGG or MetaCyc, so a group may be only a fragment of its pathway.

1. S adenosyl L methionine3 hexaprenyl 4 5 dihydroxylate O methyltransferase  mitochondrial, EC 2.1.1.114
   3 Hexaprenyl 4 5 dihydroxybenzoate + S Adenosyl L methionine → 3 Hexaprenyl 4 hydroxy 5 methoxybenzoate + S Adenosyl L homocysteine  (mitochondrion)
   Genes: COQ3 [YOL096C] and COQ4 [YDR204W] and COQ5 [YML110C] and COQ6 [YGR255C] and CAT5 [YOR125C] and COQ8 [YGL119W] and COQ9 [YLR201C]

2. 3 Hexaprenyl 4 hydroxy 5 methoxybenzoate decarboxylase  mitochondrial, EC 4.1.1
   3 Hexaprenyl 4 hydroxy 5 methoxybenzoate → 2 Hexaprenyl 6 methoxyphenol + CO2  (mitochondrion)

3. 2 Hexaprenyl 6 methoxyphenol monooxygenase  mitochondrial
   2 Hexaprenyl 6 methoxyphenol → 2 Hexaprenyl 6 methoxy 1 4 benzoquinone  (mitochondrion)
   Genes: COQ3 [YOL096C] and COQ4 [YDR204W] and COQ5 [YML110C] and COQ6 [YGR255C] and CAT5 [YOR125C] and COQ8 [YGL119W] and COQ9 [YLR201C]

4. 2 hexaprenyl 6 methoxy 1 4 benzoquinone methyltransferase  mitochondrial
   2 Hexaprenyl 6 methoxy 1 4 benzoquinone + S Adenosyl L methionine → 2 hexaprenyl 3 methyl 6 methoxy 1 4 benzoquinone + S Adenosyl L homocysteine  (mitochondrion)
   Genes: COQ3 [YOL096C] and COQ4 [YDR204W] and COQ5 [YML110C] and COQ6 [YGR255C] and CAT5 [YOR125C] and COQ8 [YGL119W] and COQ9 [YLR201C]

5. 2 hexaprenyl 3 methyl 6 methoxy 1 4 benzoquinone monooxygenase  mitochondrial
   2 hexaprenyl 3 methyl 6 methoxy 1 4 benzoquinone → 2 hexaprenyl 3 methyl 5 hydroxy 6 methoxy 1 4 benzoquinone  (mitochondrion)
   Genes: COQ3 [YOL096C] and COQ4 [YDR204W] and COQ5 [YML110C] and COQ6 [YGR255C] and CAT5 [YOR125C] and COQ8 [YGL119W] and COQ9 [YLR201C]

6. 2 hexaprenyl 3 methyl 5 hydroxy 6 methoxy 1 4 benzoquinone methyltransferase  mitochondrial
   2 hexaprenyl 3 methyl 5 hydroxy 6 methoxy 1 4 benzoquinone + S Adenosyl L methionine → S Adenosyl L homocysteine + Ubiquinone_6  (mitochondrion)
   Genes: COQ3 [YOL096C] and COQ4 [YDR204W] and COQ5 [YML110C] and COQ6 [YGR255C] and CAT5 [YOR125C] and COQ8 [YGL119W] and COQ9 [YLR201C]

7. 3 Hexaprenyl 4 5 dihydroxybenzoate hydroxylase  mitochondrial
   3 Hexaprenyl 4 hydroxybenzoate → 3 Hexaprenyl 4 5 dihydroxybenzoate  (cytosol)

8. Trans pentaprenyltranstransferase  mitochondrial, EC 2.5.1.-
   Isopentenyl_diphosphate + all trans Pentaprenyl diphosphate → all trans Hexaprenyl diphosphate  (mitochondrion)
   Genes: COQ1 [YBR003W]

9. Hydroxybenzoate octaprenyltransferase  mitochondrial, EC 2.5.1.39
   4_Hydroxybenzoate + all trans Hexaprenyl diphosphate → 3 Hexaprenyl 4 hydroxybenzoate  (mitochondrion)
   Genes: COQ2 [YNR041C]